Cardiolipin Biosynthesis CL(i-12:0/13:0/18:0/23:0) (SMP0227972)

Organism: Homo sapiens
Category: Metabolite Pathway / Metabolic

Reactions among these elements
1. Dihydroxyacetone phosphate + NADH => Glycerol 3-phosphate + NAD; catalysed by Glycerol-3-phosphate dehydrogenase [NAD(+)], cytoplasmic (GPD1)
2. Isododecanoyl-CoA + Glycerol 3-phosphate => Coenzyme A + LysoPA(i-12:0/0:0); catalysed by Glycerol-3-phosphate acyltransferase (GPAM)

Proteins
Glycerol-3-phosphate dehydrogenase [NAD(+)], cytoplasmic (GPD1, P21695); 1-Acyl-sn-glycerol-3-phosphate acyltransferase epsilon (AGPAT5, Q9NUQ2); Phosphatidate cytidylyltransferase 2 (CDS2, O95674); CDP-diacylglycerol--glycerol-3-phosphate 3-phosphatidyltransferase, mitochondrial (PGS1, Q32NB8); Phosphatidylglycerophosphatase and protein-tyrosine phosphatase 1 (PTPMT1, Q8WUK0); Cardiolipin synthase (CRLS1, Q9UJA2); Glycerol-3-phosphate acyltransferase

Genes in the diagram
GPAM

Metabolites
Coenzyme A; Cytidine monophosphate; Cytidine triphosphate; Dihydroxyacetone phosphate; Glycerol 3-phosphate; Hydrogen Ion; Isododecanoyl-CoA; LysoPA(i-12:0/0:0); NAD; NADH; PG(16:0/16:0); Phosphate; Pyrophosphate; Tridecanoyl-CoA; Water

Description
Cardiolipin (CL) is an important component of the inner mitochondrial membrane where it constitutes about 20% of the total lipid composition. It is essential for the optimal function of numerous enzymes that are involved in mitochondrial energy metabolism (Wikipedia). Cardiolipin biosynthesis occurs mainly in the mitochondria, but there also exists an alternative synthesis route for CDP-diacylglycerol that takes place in the endoplasmic reticulum. This second route may supplement this pathway. All membrane-localized enzymes are coloured dark green in the image. First, dihydroxyacetone phosphate (or glycerone phosphate) from glycolysis is used by the cytosolic enzyme glycerol-3-phosphate dehydrogenase [NAD(+)] to synthesize sn-glycerol 3-phosphate. Second, the mitochondrial outer membrane enzyme glycerol-3-phosphate acyltransferase esterifies an acyl-group to the sn-1 position of sn-glycerol 3-phosphate to form 1-acyl-sn-glycerol 3-phosphate (lysophosphatidic acid or LPA). Third, the enzyme 1-acyl-sn-glycerol-3-phosphate acyltransferase converts LPA into phosphatidic acid (PA or 1,2-diacyl-sn-glycerol 3-phosphate) by esterifying an acyl-group to the sn-2 position of the glycerol backbone. PA is then transferred to the inner mitochondrial membrane to continue cardiolipin synthesis. Fourth, magnesium-dependent phosphatidate cytidylyltransferase catalyzes the conversion of PA into CDP-diacylglycerol. Fifth, CDP-diacylglycerol--glycerol-3-phosphate 3-phosphatidyltransferase synthesizes phosphatidylglycerophosphate (PGP). Sixth, phosphatidylglycerophosphatase and protein-tyrosine phosphatase dephosphorylates PGP to form phosphatidylglycerol (PG). Last, cardiolipin synthase catalyzes the synthesis of cardiolipin by transferring a phosphatidyl group from a second CDP-diacylglycerol to PG. It requires a divalent metal cation cofactor.

References
PMID 16678169, PMID 21173190, PMID 22409430, PMID 16460752, PMID 24549054, PMID 7772607, PMID 14702039, PMID 17974005